Fatty acid elongation in Thermoproteus uzoniensis (strain 768-20)
Subsystem of Path2Models BMID000000140324, a genome-scale metabolic model of Thermoproteus uzoniensis (strain 768-20). It holds 2 reactions and 8 genes.
The model assigns no subsystems; reactions are grouped by the KEGG pathway of their KEGG reaction, so a group may be only a fragment of its pathway. Arrows are two-way because the pipeline did not curate directions.

1. butanoyl-CoA:acetyl-CoA C-butanoyltransferase (MNXR343_i), EC 2.3.1.155, 2.3.1.16, 2.3.1.9
   CoA + 3-oxohexanoyl-CoA <=> acetyl-CoA(4-) + butanoyl-CoA  (intracellular)
   Genes: TUZN_RS00965 or TUZN_RS00970 or TUZN_RS01915 or TUZN_RS03300 or TUZN_RS03335 or TUZN_RS04515 or TUZN_RS05650
   KEGG R01177

2. Palmitoyl-CoA hydrolase (MNXR1988_i), EC 3.1.2.2, 3.1.2.22
   H2O + palmitoyl-CoA <=> H(+) + palmitate + CoA  (intracellular)
   Genes: TUZN_RS03325
   KEGG R01274